A KEGG organism pathway
Organism: Wolbachia endosymbiont of Drosophila ananassae (Prokaryotes > Bacteria > Alphaproteobacteria > Wolbachia)
Derived from the reference map by orthology, which does not show that the pathway is active here.

## Genes
  EA652_0791: peptidase Do family protein [K04771; EC 3.4.21.107]
  EA652_0058: outer membrane efflux family protein [K12340]

This pathway is Cationic antimicrobial peptide (CAMP) resistance - Wolbachia endosymbiont of Drosophila ananassae.
KEGG pathway wea01503
Class: Human Diseases > Drug resistance: antimicrobial
